# Microbial metabolism in diverse environments - Mycobacterium lepromatosis (part 2 of 2)
KEGG pathway mlm01120
Organism: Mycobacterium lepromatosis (Prokaryotes > Bacteria > Actinomycetota > Mycobacterium)
Genes are placed on KEGG's reference pathway by orthology. The organism may not use every step.

[Further reactions]
* Succinate semialdehyde <=> Succinate. Succinate semialdehyde + NAD+ + H2O <=> Succinate + NADH + H+ (R00713, EC 1.2.1.16). Catalysed by succinate-semialdehyde dehydrogenase / glutarate-semialdehyde dehydrogenase: gabD.
* Succinate semialdehyde <=> Succinate. Succinate semialdehyde + NADP+ + H2O <=> Succinate + NADPH + H+ (R00714, EC 1.2.1.16, 1.2.1.79). Catalysed by succinate-semialdehyde dehydrogenase / glutarate-semialdehyde dehydrogenase: gabD.
* (S)-3-Hydroxybutanoyl-CoA <=> Acetoacetyl-CoA. (S)-3-Hydroxybutanoyl-CoA + NADP+ <=> Acetoacetyl-CoA + NADPH + H+ (R01976, EC 1.1.1.157). Catalysed by 3-hydroxybutyryl-CoA dehydrogenase: fadB2.
* Oxaloacetate <=> Phosphoenolpyruvate. GTP + Oxaloacetate <=> GDP + Phosphoenolpyruvate + CO2 (R00431, EC 4.1.1.32). Catalysed by phosphoenolpyruvate carboxykinase (GTP): pckA (MLPF_2903).
* Oxaloacetate <=> Phosphoenolpyruvate. ITP + Oxaloacetate <=> IDP + Phosphoenolpyruvate + CO2 (R00726, EC 4.1.1.32). Catalysed by phosphoenolpyruvate carboxykinase (GTP): pckA.
* L-Glutamate <=> L-Glutamine. 2 L-Glutamate + NADP+ <=> L-Glutamine + 2-Oxoglutarate + NADPH + H+ (R00114, EC 1.4.1.13). Catalysed by glutamate synthase (NADPH) large chain: gltB; glutamate synthase (NADPH) small chain: gltD.
* L-Glutamate <=> 2-Oxoglutarate. L-Glutamate + NAD+ + H2O <=> 2-Oxoglutarate + Ammonia + NADH + H+ (R00243, EC 1.4.1.2). Catalysed by glutamate dehydrogenase: gdh (MLPF_1692).
* 2-Oxoglutarate <=> Succinyl-CoA. 2-Oxoglutarate + CoA + NAD+ <=> Succinyl-CoA + CO2 + NADH + H+ (R08549, EC 1.2.1.105). Catalysed by dihydrolipoyl dehydrogenase: lpd; multifunctional 2-oxoglutarate metabolism enzyme: MLPF_1505.
* 4-Aminobutanoate <=> Succinate semialdehyde. 4-Aminobutanoate + 2-Oxoglutarate <=> Succinate semialdehyde + L-Glutamate (R01648, EC 2.6.1.19). Catalysed by 4-aminobutyrate aminotransferase / (S)-3-amino-2-methylpropionate transaminase / 5-aminovalerate transaminase: gabT.
* L-Glutamate <=> L-Glutamyl-tRNA(Glu). tRNA(Glu) + L-Glutamate + ATP <=> L-Glutamyl-tRNA(Glu) + Diphosphate + AMP (R05578, EC 6.1.1.17). Catalysed by glutamyl-tRNA synthetase: gltS (MLPF_0975).
* L-Glutamyl-tRNA(Glu) <=> (S)-4-Amino-5-oxopentanoate. L-Glutamyl-tRNA(Glu) + NADPH + H+ <=> (S)-4-Amino-5-oxopentanoate + tRNA(Glu) + NADP+ (R04109, EC 1.2.1.70). Catalysed by glutamyl-tRNA reductase: hemA (MLPF_0440).
* (S)-4-Amino-5-oxopentanoate <=> 5-Aminolevulinate. 5-Aminolevulinate <=> (S)-4-Amino-5-oxopentanoate (R02272, EC 5.4.3.8). Catalysed by glutamate-1-semialdehyde 2,1-aminomutase: hemL (MLPF_0450).
* 5-Aminolevulinate <=> Porphobilinogen. 2 5-Aminolevulinate <=> Porphobilinogen + 2 H2O (R00036, EC 4.2.1.24). Catalysed by porphobilinogen synthase: hemB (MLPF_0443).
* Porphobilinogen <=> Hydroxymethylbilane. 4 Porphobilinogen + H2O <=> Hydroxymethylbilane + 4 Ammonia (R00084, EC 2.5.1.61). Catalysed by hydroxymethylbilane synthase: hemC (MLPF_0441).
* Hydroxymethylbilane <=> Uroporphyrinogen III. Hydroxymethylbilane <=> Uroporphyrinogen III + H2O (R03165, EC 4.2.1.75). Catalysed by uroporphyrinogen III methyltransferase / synthase: hemD (MLPF_0442).
* Uroporphyrinogen III <=> Precorrin 2. 2 S-Adenosyl-L-methionine + Uroporphyrinogen III <=> 2 S-Adenosyl-L-homocysteine + Precorrin 2 (R03194, EC 2.1.1.107). Catalysed by uroporphyrinogen III methyltransferase / synthase: hemD.
* Isocitrate <=> Glyoxylate. Isocitrate <=> Succinate + Glyoxylate (R00479, EC 4.1.3.1). Catalysed by isocitrate/methylisocitrate lyase: aceA (MLPF_3241).
* 3-Phospho-D-glycerate <=> 3-Phosphonooxypyruvate. 3-Phospho-D-glycerate + NAD+ <=> 3-Phosphonooxypyruvate + NADH + H+ (R01513, EC 1.1.1.95). Catalysed by D-3-phosphoglycerate dehydrogenase / 2-oxoglutarate reductase: serA (MLPF_0979).
* D-Fructose 6-phosphate <=> D-Fructose 1,6-bisphosphate. Diphosphate + D-Fructose 6-phosphate <=> Orthophosphate + D-Fructose 1,6-bisphosphate (R00764, EC 2.7.1.90). Catalysed by ATP-dependent phosphofructokinase / diphosphate-dependent phosphofructokinase: pfk.
* D-Ribose 5-phosphate <=> 5-Phospho-alpha-D-ribose 1-diphosphate. ATP + D-Ribose 5-phosphate <=> AMP + 5-Phospho-alpha-D-ribose 1-diphosphate (R01049, EC 2.7.6.1). Catalysed by ribose-phosphate pyrophosphokinase: prsA (MLPF_0335).
* L-Serine <=> 5,10-Methylenetetrahydromethanopterin. L-Serine + 5,6,7,8-Tetrahydromethanopterin <=> 5,10-Methylenetetrahydromethanopterin + Glycine + H2O (R09099, EC 2.1.2.1). Catalysed by glycine hydroxymethyltransferase: glyA.
* 2-Phospho-D-glycerate <=> 3-Phospho-D-glycerate (R01518, EC 5.4.2.11). Catalysed by 2,3-bisphosphoglycerate-dependent phosphoglycerate mutase: gpm (MLPF_0420).
* alpha-D-Glucose 6-phosphate <=> beta-D-Fructose 6-phosphate (R02740, EC 5.3.1.9). Catalysed by glucose-6-phosphate isomerase: pgi.
* S-(Hydroxymethyl)glutathione <=> S-Formylglutathione. S-(Hydroxymethyl)glutathione + NAD+ <=> S-Formylglutathione + NADH + H+ (R06983, EC 1.1.1.284). Catalysed by S-(hydroxymethyl)glutathione dehydrogenase / alcohol dehydrogenase: adhB (MLPF_2517).
* L-Aspartate 4-semialdehyde <=> (2S,4S)-4-Hydroxy-2,3,4,5-tetrahydrodipicolinate. L-Aspartate 4-semialdehyde + Pyruvate <=> (2S,4S)-4-Hydroxy-2,3,4,5-tetrahydrodipicolinate + H2O (R10147, EC 4.3.3.7). Catalysed by 4-hydroxy-tetrahydrodipicolinate synthase: dapA (MLPF_0843).
* 3-Hydroxypimeloyl-CoA <=> 3-Oxopimeloyl-CoA. 3-Hydroxypimeloyl-CoA + NAD+ <=> 3-Oxopimeloyl-CoA + NADH + H+ (R05305, EC 1.1.1.35). Catalysed by 3-hydroxyacyl-CoA dehydrogenase / enoyl-CoA hydratase / 3-hydroxybutyryl-CoA epimerase: fadB.
* Ammonia <=> L-Glutamine. ATP + L-Glutamate + Ammonia <=> ADP + Orthophosphate + L-Glutamine (R00253, EC 6.3.1.2). Catalysed by glutamine synthetase: glnA (MLPF_0895), glnA (MLPF_1391).
* Acrylic acid <=> Acrylamide. Acrylic acid + Ammonia <=> Acrylamide + H2O (R05551, EC 3.5.1.4). Catalysed by amidase: MLPF_1734.
* 3'-Phosphoadenylyl sulfate <=> Adenylyl sulfate. 3'-Phosphoadenylyl sulfate + H2O <=> Adenylyl sulfate + Orthophosphate (R00508, EC 3.1.3.7). Catalysed by 3'(2'), 5'-bisphosphate nucleotidase: cysQ (MLPF_1845).
* O-Succinyl-L-homoserine + Hydrogen sulfide <=> L-Homocysteine + Succinate (R01288, EC 2.5.1.48, 2.5.1.-). Catalysed by cystathionine gamma-synthase: metB (MLPF_0473); O-succinylhomoserine sulfhydrylase: metZ (MLPF_0189).
* Thiosulfate <=> Sulfite. Thiosulfate + Cyanide ion <=> Sulfite + Thiocyanate (R01931, EC 2.8.1.1). Catalysed by thiosulfate/3-mercaptopyruvate sulfurtransferase: cysA3 (MLPF_2953).
* D-Glucose 1-phosphate <=> UDP-glucose. UTP + D-Glucose 1-phosphate <=> Diphosphate + UDP-glucose (R00289, EC 2.7.7.9). Catalysed by UTP--glucose-1-phosphate uridylyltransferase: galU (MLPF_0257).
* O-Phospho-L-serine <=> L-Serine. O-Phospho-L-serine + H2O <=> L-Serine + Orthophosphate (R00582, EC 3.1.3.3). Catalysed by phosphoserine phosphatase: serB (MLPF_1024).
* Ethanol <=> Acetaldehyde. Ethanol + NADP+ <=> Acetaldehyde + NADPH + H+ (R00746, EC 1.1.1.2). Catalysed by alcohol dehydrogenase (NADP+): adhC (MLPF_1028).
* Ethanol <=> Acetaldehyde. Ethanol + NAD+ <=> Acetaldehyde + NADH + H+ (R00754, EC 1.1.1.1). Catalysed by S-(hydroxymethyl)glutathione dehydrogenase / alcohol dehydrogenase: adhB; alcohol dehydrogenase, propanol-preferring: adhP (MLPF_3165).
* D-Fructose 1-phosphate <=> Glycerone phosphate. D-Fructose 1-phosphate <=> Glycerone phosphate + D-Glyceraldehyde (R02568, EC 4.1.2.13). Catalysed by fructose-bisphosphate aldolase, class II: fba.
* beta-D-Glucose <=> beta-D-Glucose 6-phosphate. Polyphosphate + beta-D-Glucose <=> Polyphosphate + beta-D-Glucose 6-phosphate (R02187, EC 2.7.1.63). Catalysed by polyphosphate glucokinase: ppgK (MLPF_2028).
* alpha-D-Glucose <=> alpha-D-Glucose 6-phosphate. Polyphosphate + alpha-D-Glucose <=> Polyphosphate + alpha-D-Glucose 6-phosphate (R02189, EC 2.7.1.63). Catalysed by polyphosphate glucokinase: ppgK.
* Cholesterol <=> Cholest-4-en-3-one. Cholesterol + Oxygen <=> Cholest-4-en-3-one + Hydrogen peroxide (R01459, EC 1.1.3.6). Catalysed by cholesterol oxidase: choD (MLPF_0585).
* Pyridoxine <=> Pyridoxal. Pyridoxine + NADP+ <=> Pyridoxal + NADPH + H+ (R01708, EC 1.1.1.65). Catalysed by pyridoxine 4-dehydrogenase: MLPF_0656.
* Pyridoxamine <=> Pyridoxal. Pyridoxamine + H2O + Oxygen <=> Pyridoxal + Ammonia + Hydrogen peroxide (R01710, EC 1.4.3.5). Catalysed by pyridoxamine 5'-phosphate oxidase: pdxH (MLPF_3067).
* Pyridoxine <=> Pyridoxal. Pyridoxine + Oxygen <=> Pyridoxal + Hydrogen peroxide (R01711, EC 1.4.3.5). Catalysed by pyridoxamine 5'-phosphate oxidase: pdxH.
* L-Homoserine <=> O-Phospho-L-homoserine. ATP + L-Homoserine <=> ADP + O-Phospho-L-homoserine (R01771, EC 2.7.1.39). Catalysed by homoserine kinase: thrB (MLPF_1550).
* O-Phospho-L-homoserine <=> L-Threonine. O-Phospho-L-homoserine + H2O <=> L-Threonine + Orthophosphate (R01466, EC 4.2.3.1). Catalysed by threonine synthase: thrC (MLPF_1549).
* L-Homoserine <=> L-Aspartate 4-semialdehyde. L-Homoserine + NAD+ <=> L-Aspartate 4-semialdehyde + NADH + H+ (R01773, EC 1.1.1.3). Catalysed by homoserine dehydrogenase: thrA (MLPF_1548).
* L-Homoserine <=> L-Aspartate 4-semialdehyde. L-Homoserine + NADP+ <=> L-Aspartate 4-semialdehyde + NADPH + H+ (R01775, EC 1.1.1.3). Catalysed by homoserine dehydrogenase: thrA.
* L-Homoserine <=> O-Succinyl-L-homoserine. Succinyl-CoA + L-Homoserine <=> CoA + O-Succinyl-L-homoserine (R01777, EC 2.3.1.46). Catalysed by homoserine O-acetyltransferase/O-succinyltransferase: metX (MLPF_1115).
* N-Succinyl-LL-2,6-diaminoheptanedioate <=> LL-2,6-Diaminoheptanedioate. N-Succinyl-LL-2,6-diaminoheptanedioate + H2O <=> Succinate + LL-2,6-Diaminoheptanedioate (R02734, EC 3.5.1.18). Catalysed by succinyl-diaminopimelate desuccinylase: dapE (MLPF_1461).
* LL-2,6-Diaminoheptanedioate <=> meso-2,6-Diaminoheptanedioate (R02735, EC 5.1.1.7). Catalysed by diaminopimelate epimerase: dapF (MLPF_1994).
* meso-2,6-Diaminoheptanedioate <=> L-Lysine. meso-2,6-Diaminoheptanedioate <=> L-Lysine + CO2 (R00451, EC 4.1.1.20). Catalysed by diaminopimelate decarboxylase: lysA (MLPF_1547).
* D-Allose 6-phosphate <=> D-Allulose 6-phosphate (R09030, EC 5.3.1.6). Catalysed by ribose 5-phosphate isomerase B: rpiB.
* (2E)-5-Methylhexa-2,4-dienoyl-CoA <=> 3-Hydroxy-5-methylhex-4-enoyl-CoA. (2E)-5-Methylhexa-2,4-dienoyl-CoA + H2O <=> 3-Hydroxy-5-methylhex-4-enoyl-CoA (R08093, EC 4.2.1.17). Catalysed by enoyl-CoA hydratase: echA; 3-hydroxyacyl-CoA dehydrogenase / enoyl-CoA hydratase / 3-hydroxybutyryl-CoA epimerase: fadB.
* 3-Hydroxy-5-methylhex-4-enoyl-CoA <=> 5-Methyl-3-oxo-4-hexenoyl-CoA. 3-Hydroxy-5-methylhex-4-enoyl-CoA + NAD+ <=> 5-Methyl-3-oxo-4-hexenoyl-CoA + NADH + H+ (R08094, EC 1.1.1.35). Catalysed by 3-hydroxyacyl-CoA dehydrogenase / enoyl-CoA hydratase / 3-hydroxybutyryl-CoA epimerase: fadB.
* O-Phospho-L-serine <=> 3-Phosphonooxypyruvate. O-Phospho-L-serine + 2-Oxoglutarate <=> 3-Phosphonooxypyruvate + L-Glutamate (R04173, EC 2.6.1.52). Catalysed by phosphoserine aminotransferase: serC (MLPF_3062).
* 2,3,4,5-Tetrahydrodipicolinate <=> (2S,4S)-4-Hydroxy-2,3,4,5-tetrahydrodipicolinate. 2,3,4,5-Tetrahydrodipicolinate + NAD+ + H2O <=> (2S,4S)-4-Hydroxy-2,3,4,5-tetrahydrodipicolinate + NADH + H+ (R04198, EC 1.17.1.8). Catalysed by 4-hydroxy-tetrahydrodipicolinate reductase: dapB (MLPF_0863).
* 2,3,4,5-Tetrahydrodipicolinate <=> (2S,4S)-4-Hydroxy-2,3,4,5-tetrahydrodipicolinate. 2,3,4,5-Tetrahydrodipicolinate + NADP+ + H2O <=> (2S,4S)-4-Hydroxy-2,3,4,5-tetrahydrodipicolinate + NADPH + H+ (R04199, EC 1.17.1.8). Catalysed by 4-hydroxy-tetrahydrodipicolinate reductase: dapB.
* Protoanemonin <=> cis-Acetylacrylate. Protoanemonin + H2O <=> cis-Acetylacrylate (R05510, EC 3.1.1.45). Catalysed by carboxymethylenebutenolidase: MLPF_2079.
* 2,3,4,5-Tetrahydrodipicolinate <=> N-Succinyl-2-L-amino-6-oxoheptanedioate. Succinyl-CoA + 2,3,4,5-Tetrahydrodipicolinate + H2O <=> CoA + N-Succinyl-2-L-amino-6-oxoheptanedioate (R04365, EC 2.3.1.117). Catalysed by 2,3,4,5-tetrahydropyridine-2,6-dicarboxylate N-succinyltransferase: dapD (MLPF_1460).
* N-Succinyl-LL-2,6-diaminoheptanedioate <=> N-Succinyl-2-L-amino-6-oxoheptanedioate. N-Succinyl-LL-2,6-diaminoheptanedioate + 2-Oxoglutarate <=> N-Succinyl-2-L-amino-6-oxoheptanedioate + L-Glutamate (R04475, EC 2.6.1.17). Catalysed by acetylornithine/N-succinyldiaminopimelate aminotransferase: argD (MLPF_1959).
* cis-4-Carboxymethylenebut-2-en-4-olide <=> 2-Maleylacetate. cis-4-Carboxymethylenebut-2-en-4-olide + H2O <=> 2-Maleylacetate (R03893, EC 3.1.1.45). Catalysed by carboxymethylenebutenolidase: MLPF_2079.
* Chloroacetaldehyde <=> Chloroacetic acid. Chloroacetaldehyde + NAD+ + H2O <=> Chloroacetic acid + NADH + H+ (R05286, EC 1.2.1.3). Catalysed by aldehyde dehydrogenase (NAD+): MLPF_2933.
* trans-3-Chloro-2-propene-1-ol <=> trans-3-Chloroallyl aldehyde. trans-3-Chloro-2-propene-1-ol + NAD+ <=> trans-3-Chloroallyl aldehyde + NADH + H+ (R05233, EC 1.1.1.1). Catalysed by S-(hydroxymethyl)glutathione dehydrogenase / alcohol dehydrogenase: adhB; alcohol dehydrogenase, propanol-preferring: adhP.
* trans-3-Chloroallyl aldehyde <=> trans-3-Chloroacrylic acid. trans-3-Chloroallyl aldehyde + H2O <=> trans-3-Chloroacrylic acid + 2 H+ (R05237, EC 1.2.1.3). Catalysed by aldehyde dehydrogenase (NAD+): MLPF_2933.
* cis-3-Chloro-2-propene-1-ol <=> cis-3-Chloroallyl aldehyde. cis-3-Chloro-2-propene-1-ol + NAD+ <=> cis-3-Chloroallyl aldehyde + NADH + H+ (R05234, EC 1.1.1.1). Catalysed by S-(hydroxymethyl)glutathione dehydrogenase / alcohol dehydrogenase: adhB; alcohol dehydrogenase, propanol-preferring: adhP.
* cis-3-Chloroallyl aldehyde <=> cis-3-Chloroacrylic acid. cis-3-Chloroallyl aldehyde + H2O <=> cis-3-Chloroacrylic acid + 2 H+ (R05238, EC 1.2.1.3). Catalysed by aldehyde dehydrogenase (NAD+): MLPF_2933.
* cis-2-Chloro-4-carboxymethylenebut-2-en-1,4-olide <=> 2-Chloromaleylacetate. cis-2-Chloro-4-carboxymethylenebut-2-en-1,4-olide + H2O <=> 2-Chloromaleylacetate (R05511, EC 3.1.1.45). Catalysed by carboxymethylenebutenolidase: MLPF_2079.
* trans-4-Carboxymethylenebut-2-en-4-olide <=> 2-Maleylacetate. trans-4-Carboxymethylenebut-2-en-4-olide + H2O <=> 2-Maleylacetate (R06838, EC 3.1.1.45). Catalysed by carboxymethylenebutenolidase: MLPF_2079.
* Limonene-1,2-epoxide <=> Limonene-1,2-diol. Limonene-1,2-epoxide + H2O <=> Limonene-1,2-diol (R05784, EC 3.3.2.8). Catalysed by limonene-1,2-epoxide hydrolase: MLPF_1980.
* 2,5-Dichloro-carboxymethylenebut-2-en-4-olide <=> 2,5-Dichloro-4-oxohex-2-enedioate. 2,5-Dichloro-carboxymethylenebut-2-en-4-olide + H2O <=> 2,5-Dichloro-4-oxohex-2-enedioate (R06835, EC 3.1.1.45). Catalysed by carboxymethylenebutenolidase: MLPF_2079.
* 1-Hydroxymethylnaphthalene <=> 1-Naphthaldehyde. 1-Hydroxymethylnaphthalene + NAD+ <=> 1-Naphthaldehyde + NADH + H+ (R06917, EC 1.1.1.1). Catalysed by S-(hydroxymethyl)glutathione dehydrogenase / alcohol dehydrogenase: adhB; alcohol dehydrogenase, propanol-preferring: adhP.
* (2-Naphthyl)methanol <=> 2-Naphthaldehyde. (2-Naphthyl)methanol + NAD+ <=> 2-Naphthaldehyde + NADH + H+ (R06927, EC 1.1.1.1). Catalysed by S-(hydroxymethyl)glutathione dehydrogenase / alcohol dehydrogenase: adhB; alcohol dehydrogenase, propanol-preferring: adhP.
* 2-Phenylacetamide <=> Phenylacetic acid. 2-Phenylacetamide + H2O <=> Phenylacetic acid + Ammonia (R02540, EC 3.5.1.4). Catalysed by amidase: MLPF_1734.
* Thiobenzamide <=> Thiobenzamide S-oxide. Thiobenzamide + Oxygen + NADPH + H+ <=> Thiobenzamide S-oxide + NADP+ + H2O (R07836, EC 1.14.13.-). Catalysed by monooxygenase: ethA (MLPF_0076).
* Thiobenzamide S-oxide <=> Thiobenzamide S,S-dioxide. Thiobenzamide S-oxide + NADPH + H+ + Oxygen <=> Thiobenzamide S,S-dioxide + NADP+ + H2O (R07837, EC 1.14.13.-). Catalysed by monooxygenase: ethA.
* Benzamide <=> Benzoate. Benzamide + H2O <=> Benzoate + Ammonia (R05590, EC 3.5.1.4). Catalysed by amidase: MLPF_1734.
* 5-Fluoromuconolactone <=> 2-Maleylacetate. 5-Fluoromuconolactone + H2O <=> 2-Maleylacetate + Hydrofluoric acid (R08120, EC 3.1.1.45). Catalysed by carboxymethylenebutenolidase: MLPF_2079.
* 4-Fluoromuconolactone <=> 2-Maleylacetate. 4-Fluoromuconolactone + H2O <=> 2-Maleylacetate + Hydrofluoric acid (R08121, EC 3.1.1.45). Catalysed by carboxymethylenebutenolidase: MLPF_2079.
* 2,3,5-Trichlorodienelactone <=> 2,3,5-Trichloromaleylacetate. 2,3,5-Trichlorodienelactone + H2O <=> 2,3,5-Trichloromaleylacetate (R09136, EC 3.1.1.45). Catalysed by carboxymethylenebutenolidase: MLPF_2079.
* 3-Chloro-2-methyldienelactone <=> 3-Chloro-2-methylmaleylacetate. 3-Chloro-2-methyldienelactone + H2O <=> 3-Chloro-2-methylmaleylacetate (R09220, EC 3.1.1.45). Catalysed by carboxymethylenebutenolidase: MLPF_2079.
* 2-Chloro-5-methyl-cis-dienelactone <=> 2-Chloro-5-methylmaleylacetate. 2-Chloro-5-methyl-cis-dienelactone + H2O <=> 2-Chloro-5-methylmaleylacetate (R09222, EC 3.1.1.45). Catalysed by carboxymethylenebutenolidase: MLPF_2079.
* (4S)-Limonene-1,2-epoxide <=> (1R,2R,4S)-Limonene-1,2-diol. (4S)-Limonene-1,2-epoxide + H2O <=> (1R,2R,4S)-Limonene-1,2-diol (R09387, EC 3.3.2.8). Catalysed by limonene-1,2-epoxide hydrolase: MLPF_1980.
* Cholesterol <=> Cholest-4-en-3-one. Cholesterol + NAD+ <=> Cholest-4-en-3-one + NADH + H+ (R09920, EC 1.1.1.145, 5.3.3.1). Catalysed by 3beta-hydroxy-Delta5-steroid dehydrogenase / steroid Delta-isomerase: hsd (MLPF_2463).

[Modules complete in this genome]
* Pentose phosphate pathway, non-oxidative phase, fructose-6P => ribose-5P (M00007)
* CAM (Crassulacean acid metabolism), dark (M00168)

[Related pathways]
* Glycolysis / Gluconeogenesis; Citrate cycle (TCA cycle); Pentose phosphate pathway; Fructose and mannose metabolism; Purine metabolism; Glycine, serine and threonine metabolism; Lysine biosynthesis; Lysine degradation; Tyrosine metabolism; Phenylalanine metabolism; Chlorocyclohexane and chlorobenzene degradation; Benzoate degradation; Fluorobenzoate degradation; Inositol phosphate metabolism; Pyruvate metabolism; Toluene degradation; Chloroalkane and chloroalkene degradation; Naphthalene degradation; Aminobenzoate degradation; Glyoxylate and dicarboxylate metabolism; Styrene degradation; Methane metabolism; Carbon fixation by Calvin cycle; Other carbon fixation pathways; Vitamin B6 metabolism; Nicotinate and nicotinamide metabolism; Limonene degradation; Pinene, camphor and geraniol degradation; Nitrogen metabolism; Sulfur metabolism; Caprolactam degradation; Steroid degradation
